NM10 (wtscott31/megasphaera-mjr8396c-gem): THRBIOSYN-GS
Organism: an organism or community that the file does not name
7 reactions and 4 genes.

1. ATP:L-aspartate 4-phosphotransferase, EC 2.7.2.4
   ATP + L-Aspartate ⇌ ADP + 4-Phospho-L-aspartate  (cytosol)
   Genes: APHY01000035_1_81

2. L-Aspartate-4-semialdehyde:NADP+ oxidoreductase (phosphorylating), EC 1.2.1.11
   Phosphate + NADP + L-Aspartate4-semialdehyde ⇌ H+ + NADPH + 4-Phospho-L-aspartate  (cytosol)
   Genes: APHY01000020_1_36

3. L-Homoserine:NAD+ oxidoreductase, EC 1.1.1.3
   H+ + NADH + L-Aspartate4-semialdehyde → NAD + L-Homoserine  (cytosol)
   Genes: APHY01000065_1_15

4. ATP:L-homoserine O-phosphotransferase, EC 2.7.1.39
   ATP + L-Homoserine → H+ + ADP + O-Phospho-L-homoserine  (cytosol)

5. O-phospho-L-homoserine phosphate-lyase (adding water;L-threonine-forming), EC 4.2.3.1
   H2O + O-Phospho-L-homoserine ⇌ Phosphate + L-Threonine  (cytosol)
   Genes: APHY01000024_1_6

6. L-Homoserine:NADP+ oxidoreductase, EC 1.1.1.3
   H+ + NADPH + L-Aspartate4-semialdehyde → NADP + L-Homoserine  (cytosol)
   Genes: APHY01000065_1_15

7. O-Phospho-4-hydroxy-L-threonine phospho-lyase (adding water), EC 4.2.3.1
   H2O + 4-(Phosphonooxy)-threonine ⇌ Phosphate + 4-Hydroxy-L-threonine  (cytosol)
   Genes: APHY01000024_1_6

Genes: APHY01000035_1_81, APHY01000024_1_6, APHY01000065_1_15, APHY01000020_1_36